One subsystem of EMBL GEMs Brevibacillus borstelensis AK1, a genome-scale metabolic model of Brevibacillus borstelensis AK1: 3 reactions and 2 genes.
The model file names no subsystems; reactions are grouped by the subsystem or pathway that their identifiers have in BiGG, VMH, KEGG or MetaCyc, so a group may be only a fragment of its pathway.

reaction | equation | compartment | EC | gene rule | PMID
Dihydropyrimidinase (5,6-dihydrouracil) | 5,6-dihydrouracil + H2O => H+ + N-Carbamoyl-beta-alanine | cytosol | 3.5.2.2 | - | -
B-ureidopropionase | 2 H+ + H2O + N-Carbamoyl-beta-alanine => Beta-Alanine + CO2 + Ammonium | cytosol | 3.5.1.6 | WP_003386981.1 | -
Dihydrouracil dehydrogenase (NADP) | 5,6-dihydrouracil + NADP+ <=> H+ + NADPH + Uracil | cytosol | 1.3.1.2 | preA | -

Subsystem: Pyrimidine catabolism